One subsystem of universe_draft (cdanielmachado/carveme), a genome-scale metabolic model of an organism or community that the file does not name: 46 reactions.
The model file names no subsystems; reactions are grouped by the subsystem or pathway that their identifiers have in BiGG, VMH, KEGG or MetaCyc, so a group may be only a fragment of its pathway.

- UDP-N-acetyl-D-glucosamine + Galactosyl glucosyl ceramide <=> H+ + UDP + N-acetyl-beta-D-glucosaminyl-(1->3)-beta-D-galactosyl-(1->4)-beta-D-glucosylceramide in the golgi apparatus. UDP-GlcNAc:betaGal beta-1,3-N-acetylglucosaminyltransferase 5, no gene assigned.
- UDPgalactose + N-acetyl-beta-D-glucosaminyl-(1->3)-beta-D-galactosyl-(1->4)-beta-D-glucosylceramide <=> H+ + UDP + Lc4Cer in the golgi apparatus. Beta galactosyltransferase (EC 2.4.1.86), no gene assigned.
- GDP-L-fucose + Lc4Cer <=> GDP + H+ + Type IH glycolipid in the golgi apparatus. Galactoside 2-alpha-L-fucosyltransferase 1, no gene assigned.
- UDP-N-acetyl-D-galactosamine + Type IH glycolipid <=> H+ + UDP + Type IA glycolipid in the golgi apparatus. ABO blood group (transferase A, alpha 1-3-N-acetylgalactosaminyltransferase; transferase B, alpha 1-3-galactosyltransferase), no gene assigned.
- GDP-L-fucose + Type IA glycolipid <=> GDP + H+ + (Gal)2 (GalNAc)1 (Glc)1 (GlcNAc)1 (LFuc)2 (Cer)1 in the golgi apparatus. Fucosyltransferase 3 (galactoside 3(4)-L-fucosyltransferase, Lewis blood group included) 1, no gene assigned.
- UDPgalactose + Type IH glycolipid <=> H+ + UDP + Type IB glycolipid in the golgi apparatus. ABO blood group (transferase A, alpha 1-3-N-acetylgalactosaminyltransferase; transferase B, alpha 1-3-galactosyltransferase), no gene assigned.
- GDP-L-fucose + Type IB glycolipid <=> GDP + H+ + (Gal)3 (Glc)1 (GlcNAc)1 (LFuc)2 (Cer)1 in the golgi apparatus. Fucosyltransferase 3 (galactoside 3(4)-L-fucosyltransferase, Lewis blood group included) 1, no gene assigned.
- GDP-L-fucose + Type IH glycolipid <=> GDP + H+ + Leb glycolipid in the golgi apparatus. Fucosyltransferase 3 (galactoside 3(4)-L-fucosyltransferase, Lewis blood group included) 1, no gene assigned.
- GDP-L-fucose + Lc4Cer <=> GDP + H+ + Lea glycolipid in the golgi apparatus. Fucosyltransferase 3 (galactoside 3(4)-L-fucosyltransferase, Lewis blood group included) 1 (EC 2.4.1.65), no gene assigned.
- CMP-N-acetylneuraminate + Lc4Cer <=> H+ + CMP + (Gal)3 (Glc)1 (GlcNAc)1 (Cer)1 in the golgi apparatus. ST3 beta-galactoside alpha-2,3-sialyltransferase 3, no gene assigned.
- GDP-L-fucose + (Gal)3 (Glc)1 (GlcNAc)1 (Cer)1 <=> GDP + H+ + IV3-a-Neu5Ac,III4-a-Fuc-Lc4Cer in the golgi apparatus. Fucosyltransferase 3 (galactoside 3(4)-L-fucosyltransferase, Lewis blood group included) 1, no gene assigned.
- UDPgalactose + N-acetyl-beta-D-glucosaminyl-(1->3)-beta-D-galactosyl-(1->4)-beta-D-glucosylceramide <=> H+ + UDP + Lactoneotetraosylceramide in the golgi apparatus. UDP-GlcNAc:betaGal beta-1,3-N-acetylglucosaminyltransferase 3, Golgi apparatus (EC 2.4.1.-, 2.4.1.275), no gene assigned.
- UDP-N-acetyl-D-glucosamine + Lactoneotetraosylceramide <=> H+ + UDP + NLc5Cer in the golgi apparatus. UDP-GlcNAc:betaGal beta-1,3-N-acetylglucosaminyltransferase 1, no gene assigned.
- UDPgalactose + NLc5Cer <=> H+ + UDP + I-antigen in the golgi apparatus. UDP-GlcNAc:betaGal beta-1,3-N-acetylglucosaminyltransferase 3, Golgi apparatus, no gene assigned.
- UDP-N-acetyl-D-glucosamine + I-antigen <=> H+ + UDP + NLc7Cer in the golgi apparatus. UDP-GlcNAc:betaGal beta-1,3-N-acetylglucosaminyltransferase 1, no gene assigned.
- UDPgalactose + NLc7Cer <=> H+ + UDP + NLc8Cer in the golgi apparatus. UDP-GlcNAc:betaGal beta-1,3-N-acetylglucosaminyltransferase 3, Golgi apparatus (EC 2.4.1.-), no gene assigned.
- GDP-L-fucose + NLc8Cer <=> GDP + H+ + (Gal)4 (Glc)1 (GlcNAc)3 (LFuc)1 (Cer)1 in the golgi apparatus. Alpha-(1,3)-fucosyltransferase, no gene assigned.
- GDP-L-fucose + (Gal)4 (Glc)1 (GlcNAc)3 (LFuc)1 (Cer)1 <=> GDP + H+ + (Gal)4 (Glc)1 (GlcNAc)3 (LFuc)2 (Cer)1 in the golgi apparatus. Alpha-(1,3)-fucosyltransferase, no gene assigned.
- GDP-L-fucose + (Gal)4 (Glc)1 (GlcNAc)3 (LFuc)2 (Cer)1 <=> GDP + H+ + (Gal)4 (Glc)1 (GlcNAc)3 (LFuc)3 (Cer)1 in the golgi apparatus. Alpha-(1,3)-fucosyltransferase, no gene assigned.
- GDP-L-fucose + I-antigen <=> GDP + H+ + VI2Fuc-nLc6 in the golgi apparatus. Galactoside 2-alpha-L-fucosyltransferase 1, no gene assigned.
- UDP-N-acetyl-D-galactosamine + VI2Fuc-nLc6 <=> H+ + UDP + (Gal)3 (GalNAc)1 (Glc)1 (GlcNAc)2 (LFuc)1 (Cer)1 in the golgi apparatus. ABO blood group (transferase A, alpha 1-3-N-acetylgalactosaminyltransferase; transferase B, alpha 1-3-galactosyltransferase), no gene assigned.
- UDPgalactose + (Gal)3 (GalNAc)1 (Glc)1 (GlcNAc)2 (LFuc)1 (Cer)1 <=> H+ + UDP + (Gal)4 (GalNAc)1 (Glc)1 (GlcNAc)2 (LFuc)1 (Cer)1 in the golgi apparatus. UDP-GlcNAc:betaGal beta-1,3-N-acetylglucosaminyltransferase 3, Golgi apparatus, no gene assigned.
- GDP-L-fucose + (Gal)4 (GalNAc)1 (Glc)1 (GlcNAc)2 (LFuc)1 (Cer)1 <=> GDP + H+ + (Gal)4 (GalNAc)1 (Glc)1 (GlcNAc)2 (LFuc)2 (Cer)1 in the golgi apparatus. Galactoside 2-alpha-L-fucosyltransferase 1, no gene assigned.
- UDP-N-acetyl-D-galactosamine + (Gal)4 (GalNAc)1 (Glc)1 (GlcNAc)2 (LFuc)2 (Cer)1 <=> H+ + UDP + Type IIIAb in the golgi apparatus. ABO blood group (transferase A, alpha 1-3-N-acetylgalactosaminyltransferase; transferase B, alpha 1-3-galactosyltransferase), no gene assigned.
- UDPgalactose + VI2Fuc-nLc6 <=> H+ + UDP + (Gal)4 (Glc)1 (GlcNAc)2 (LFuc)1 (Cer)1 in the golgi apparatus. ABO blood group (transferase A, alpha 1-3-N-acetylgalactosaminyltransferase; transferase B, alpha 1-3-galactosyltransferase), no gene assigned.
- GDP-L-fucose + VI2Fuc-nLc6 <=> GDP + H+ + (Gal)3 (Glc)1 (GlcNAc)2 (LFuc)2 (Cer)1 in the golgi apparatus. Alpha-(1,3)-fucosyltransferase, no gene assigned.
- GDP-L-fucose + (Gal)3 (Glc)1 (GlcNAc)2 (LFuc)2 (Cer)1 <=> GDP + H+ + (Gal)3 (Glc)1 (GlcNAc)2 (LFuc)3 (Cer)1 in the golgi apparatus. Alpha-(1,3)-fucosyltransferase, no gene assigned.
- GDP-L-fucose + I-antigen <=> GDP + H+ + V3Fuc-nLc6Cer in the golgi apparatus. Alpha-(1,3)-fucosyltransferase, no gene assigned.
- GDP-L-fucose + V3Fuc-nLc6Cer <=> GDP + H+ + V3Fuc,III3Fuc-nLc6Cer in the golgi apparatus. Alpha-(1,3)-fucosyltransferase (EC 2.4.1.-), no gene assigned.
- GDP-L-fucose + I-antigen <=> GDP + H+ + III3Fuc-nLc6Cer in the golgi apparatus. Alpha-(1,3)-fucosyltransferase, no gene assigned.
- UDP-N-acetyl-D-glucosamine + I-antigen <=> H+ + UDP + (Gal)3 (Glc)1 (GlcNAc)3 (Cer)1 in the golgi apparatus. N-acetyllactosaminide beta-1,6-N-acetylglucosaminyl-transferase, no gene assigned.
- UDPgalactose + (Gal)3 (Glc)1 (GlcNAc)3 (Cer)1 <=> H+ + UDP + I-antigen in the golgi apparatus. UDP-GlcNAc:betaGal beta-1,3-N-acetylglucosaminyltransferase 3, Golgi apparatus, no gene assigned.
- 2 GDP-L-fucose + I-antigen <=> 2 GDP + 2 H+ + (Gal)4 (Glc)1 (GlcNAc)3 (LFuc)2 (Cer)1 in the golgi apparatus. Galactoside 2-alpha-L-fucosyltransferase 1, no gene assigned.
- 2 UDPgalactose + (Gal)4 (Glc)1 (GlcNAc)3 (LFuc)2 (Cer)1 <=> 2 H+ + 2 UDP + (Gal)6 (Glc)1 (GlcNAc)3 (LFuc)2 (Cer)1 in the golgi apparatus. ABO blood group (transferase A, alpha 1-3-N-acetylgalactosaminyltransferase; transferase B, alpha 1-3-galactosyltransferase), no gene assigned.
- CMP-N-acetylneuraminate + I-antigen <=> H+ + CMP + VI3NeuAc-nLc6Cer in the golgi apparatus. Type 2 lactosamine alpha-2,3-sialyltransferase, no gene assigned.
- GDP-L-fucose + Lactoneotetraosylceramide <=> GDP + H+ + Type IIH glycolipid in the golgi apparatus. Galactoside 2-alpha-L-fucosyltransferase 1 (EC 2.4.1.69), no gene assigned.
- UDPgalactose + Type IIH glycolipid <=> H+ + UDP + (Gal)3 (Glc)1 (GlcNAc)1 (LFuc)1 (Cer)1 in the golgi apparatus. ABO blood group (transferase A, alpha 1-3-N-acetylgalactosaminyltransferase; transferase B, alpha 1-3-galactosyltransferase), no gene assigned.
- UDP-N-acetyl-D-galactosamine + Type IIH glycolipid <=> H+ + UDP + (Gal)2 (GalNAc)1 (Glc)1 (GlcNAc)1 (LFuc)1 (Cer)1 in the golgi apparatus. ABO blood group (transferase A, alpha 1-3-N-acetylgalactosaminyltransferase; transferase B, alpha 1-3-galactosyltransferase), no gene assigned.
- UDPgalactose + (Gal)2 (GalNAc)1 (Glc)1 (GlcNAc)1 (LFuc)1 (Cer)1 <=> H+ + UDP + (Gal)3 (GalNAc)1 (Glc)1 (GlcNAc)1 (LFuc)1 (Cer)1 in the golgi apparatus. UDP-GlcNAc:betaGal beta-1,3-N-acetylglucosaminyltransferase 3, Golgi apparatus, no gene assigned.
- GDP-L-fucose + (Gal)3 (GalNAc)1 (Glc)1 (GlcNAc)1 (LFuc)1 (Cer)1 <=> GDP + H+ + Type IIIH glycolipid in the golgi apparatus. Galactoside 2-alpha-L-fucosyltransferase 1, no gene assigned.
- UDP-N-acetyl-D-galactosamine + Type IIIH glycolipid <=> H+ + UDP + Type IIIA glycolipid in the golgi apparatus. ABO blood group (transferase A, alpha 1-3-N-acetylgalactosaminyltransferase; transferase B, alpha 1-3-galactosyltransferase) (EC 2.4.1.40), no gene assigned.
- GDP-L-fucose + Type IIH glycolipid <=> GDP + H+ + Ley glycolipid in the golgi apparatus. Alpha-(1,3)-fucosyltransferase (EC 2.4.1.152), no gene assigned.
- GDP-L-fucose + Lactoneotetraosylceramide <=> GDP + H+ + Lacto-N-fucopentaosyl III ceramide in the golgi apparatus. Alpha-(1,3)-fucosyltransferase (EC 2.4.1.152), no gene assigned.
- CMP-N-acetylneuraminate + Lactoneotetraosylceramide <=> H+ + CMP + Alpha-N-acetylneuraminosyl-(2->3)-beta-D-galactosyl-(1->4)-N-acetyl-beta-D-glucosaminyl-(1->3)-beta-D-galactosyl-(1->4)-beta-D-glucosylceramide(1-) in the golgi apparatus. Type 2 lactosamine alpha-2,3-sialyltransferase (EC 2.4.99.6), no gene assigned.
- GDP-L-fucose + Alpha-N-acetylneuraminosyl-(2->3)-beta-D-galactosyl-(1->4)-N-acetyl-beta-D-glucosaminyl-(1->3)-beta-D-galactosyl-(1->4)-beta-D-glucosylceramide(1-) <=> GDP + H+ + IV3-a-NeuAc,III3-a-Fuc-nLc4Cer in the golgi apparatus. Alpha-(1,3)-fucosyltransferase (EC 2.4.1.152), no gene assigned.
- CMP-N-acetylneuraminate + Alpha-N-acetylneuraminosyl-(2->3)-beta-D-galactosyl-(1->4)-N-acetyl-beta-D-glucosaminyl-(1->3)-beta-D-galactosyl-(1->4)-beta-D-glucosylceramide(1-) <=> H+ + CMP + 3',8'-LD1 in the golgi apparatus. Alpha-2,8-sialyltransferase 8E (EC 2.4.99.8), no gene assigned.

Subsystem: BLOOD GROUP SYNTHESIS